Glycine, serine, alanine, and threonine metabolism in Lactiplantibacillus plantarum WCFS1
Subsystem of CA1 (SystemsBioinformatics/pub-data), a genome-scale metabolic model of Lactiplantibacillus plantarum WCFS1. It holds 3 reactions and 2 genes.
The model file names no subsystems; reactions are grouped by the subsystem or pathway that their identifiers have in BiGG, VMH, KEGG or MetaCyc, so a group may be only a fragment of its pathway.

reaction | equation | compartment | EC | gene rule | PMID
R_HSDx | NAD+ + L-Homoserine <-> H+ + NADH + L-Aspartate 4-semialdehyde | cytosol | 1.1.1.3 | lp_2535 | -
R_THRA2i: L-allo-Threonine Aldolase | L-Allo-threonine -> Acetaldehyde + Glycine | cytosol | 4.1.2.5 | lp_2375 | -
R_THRAi: Threonine aldolase | L-Threonine -> Acetaldehyde + Glycine | cytosol | 4.1.2.5 | lp_2375 | -